Generated by homology with MetaCyc database (JunGeng/Microbiota-D3), a genome-scale metabolic model of Parasutterella excrementihominis YIT 11859: subsystems with one or two reactions (part 3 of 4)

tetrathionate reduction I (to thiosulfate)
- tetrathionate + A(H2) ⇌ an oxidized electron carrier + 2 thiosulfate in the system. tetrathionate reductase, encoded by WP_008864018.1 or HMPREF9439_RS05235 [WP_008864019.1] or HMPREF9439_RS05250 [WP_008864022.1].

L-glutamate degradation VII (to butanoate)
- CoA + 2 Oxidized-ferredoxins + pyruvate ⇌ acetyl-CoA + CO2 + H+ + 2 Reduced-ferredoxins in the system. pyruvate synthase;pyruvate:ferredoxin oxidoreductase;pyruvate ferredoxin oxidoreductase;pyruvate-ferredoxin oxidoreductase (EC 1.2.7.1), encoded by HMPREF9439_RS00620 [WP_008811743.1] or porA [WP_008863325.1].

isopropanol biosynthesis (engineered)
- CoA + 2 Oxidized-ferredoxins + pyruvate ⇌ acetyl-CoA + CO2 + H+ + 2 Reduced-ferredoxins in the system. pyruvate synthase;pyruvate:ferredoxin oxidoreductase;pyruvate ferredoxin oxidoreductase;pyruvate-ferredoxin oxidoreductase (EC 1.2.7.1), encoded by HMPREF9439_RS00620 [WP_008811743.1] or porA [WP_008863325.1].

pyruvate fermentation to acetate I
- CoA + 2 Oxidized-ferredoxins + pyruvate ⇌ acetyl-CoA + CO2 + H+ + 2 Reduced-ferredoxins in the system. pyruvate synthase;pyruvate:ferredoxin oxidoreductase;pyruvate ferredoxin oxidoreductase;pyruvate-ferredoxin oxidoreductase (EC 1.2.7.1), encoded by HMPREF9439_RS00620 [WP_008811743.1] or porA [WP_008863325.1].

pyruvate fermentation to acetate III
- CoA + 2 Oxidized-ferredoxins + pyruvate ⇌ acetyl-CoA + CO2 + H+ + 2 Reduced-ferredoxins in the system. pyruvate synthase;pyruvate:ferredoxin oxidoreductase;pyruvate ferredoxin oxidoreductase;pyruvate-ferredoxin oxidoreductase (EC 1.2.7.1), encoded by HMPREF9439_RS00620 [WP_008811743.1] or porA [WP_008863325.1].

pyruvate fermentation to acetate VI
- CoA + 2 Oxidized-ferredoxins + pyruvate ⇌ acetyl-CoA + CO2 + H+ + 2 Reduced-ferredoxins in the system. pyruvate synthase;pyruvate:ferredoxin oxidoreductase;pyruvate ferredoxin oxidoreductase;pyruvate-ferredoxin oxidoreductase (EC 1.2.7.1), encoded by HMPREF9439_RS00620 [WP_008811743.1] or porA [WP_008863325.1].
- ATP + CoA + succinate ⇌ ADP + phosphate + succinyl-CoA in the system. succinyl-CoA synthetase (ADP-forming);succinate-CoA ligase;Succinyl-CoA ligase;succinyl-CoA ligase (EC 6.2.1.5), encoded by sucD [WP_008864527.1] or sucC [WP_008864528.1].

pyruvate fermentation to acetate VII
- CoA + 2 Oxidized-ferredoxins + pyruvate ⇌ acetyl-CoA + CO2 + H+ + 2 Reduced-ferredoxins in the system. pyruvate synthase;pyruvate:ferredoxin oxidoreductase;pyruvate ferredoxin oxidoreductase;pyruvate-ferredoxin oxidoreductase (EC 1.2.7.1), encoded by HMPREF9439_RS00620 [WP_008811743.1] or porA [WP_008863325.1].

pyruvate fermentation to acetone
- CoA + 2 Oxidized-ferredoxins + pyruvate ⇌ acetyl-CoA + CO2 + H+ + 2 Reduced-ferredoxins in the system. pyruvate synthase;pyruvate:ferredoxin oxidoreductase;pyruvate ferredoxin oxidoreductase;pyruvate-ferredoxin oxidoreductase (EC 1.2.7.1), encoded by HMPREF9439_RS00620 [WP_008811743.1] or porA [WP_008863325.1].

pyruvate fermentation to butanoate
- CoA + 2 Oxidized-ferredoxins + pyruvate ⇌ acetyl-CoA + CO2 + H+ + 2 Reduced-ferredoxins in the system. pyruvate synthase;pyruvate:ferredoxin oxidoreductase;pyruvate ferredoxin oxidoreductase;pyruvate-ferredoxin oxidoreductase (EC 1.2.7.1), encoded by HMPREF9439_RS00620 [WP_008811743.1] or porA [WP_008863325.1].
- (S)-3-hydroxybutanoyl-CoA ⇌ crotonyl-CoA + H2O in the system. crotonyl-CoA hydratase;(S)-3-hydroxybutanoyl-CoA hydratase;crotonase;(S)-3-hydroxybutanoyl-CoA hydro-lyase (crotonoyl-CoA-forming);3-hydroxybutyryl-CoA dehydratase (EC 4.2.1.150), encoded by HMPREF9439_RS11835 [WP_008810213.1].

pyruvate fermentation to ethanol III
- CoA + 2 Oxidized-ferredoxins + pyruvate ⇌ acetyl-CoA + CO2 + H+ + 2 Reduced-ferredoxins in the system. pyruvate synthase;pyruvate:ferredoxin oxidoreductase;pyruvate ferredoxin oxidoreductase;pyruvate-ferredoxin oxidoreductase (EC 1.2.7.1), encoded by HMPREF9439_RS00620 [WP_008811743.1] or porA [WP_008863325.1].

reductive monocarboxylic acid cycle
- CoA + 2 Oxidized-ferredoxins + pyruvate ⇌ acetyl-CoA + CO2 + H+ + 2 Reduced-ferredoxins in the system. pyruvate synthase;pyruvate:ferredoxin oxidoreductase;pyruvate ferredoxin oxidoreductase;pyruvate-ferredoxin oxidoreductase (EC 1.2.7.1), encoded by HMPREF9439_RS00620 [WP_008811743.1] or porA [WP_008863325.1].

nitrate reduction IV (dissimilatory)
- nitrate + 2 H+ + 2 A-REDUCED-TORY-PROTEIN → nitrite + 2 Cytochromes-C-Oxidized + H2O in the system. nitrate reductase (cytochrome) (EC 1.9.6.1), encoded by napA [WP_008863654.1].

heptadecane biosynthesis
- Acyl carrier protein + ATP + stearate → AMP + diphosphate + Stearoyl-[acyl-carrier protein] in the system. stearatemdash[acyl-carrier-protein] ligase (EC 6.2.1.20), encoded by HMPREF9439_RS00380 [WP_008811795.1] or HMPREF9439_RS00375 [WP_008863289.1]. PMID 794875.

triacylglycerol degradation
- CPD-504 + H2O → Fatty-Acids + glycerol + H+ in the system. 1-monoacylglycerol acylhydrolase;monoacylglycerol lipase (EC 3.1.1.23), encoded by HMPREF9439_RS02705 [WP_008863615.1].

thioredoxin pathway
- NADPH + Ox-Thioredoxin + H+ → NADP+ + Red-Thioredoxin in the system. thioredoxin reductase (EC 1.8.1.9), encoded by trxB [WP_008864969.1].

gallate biosynthesis
- 3-dehydroquinate ⇌ 3-dehydroshikimate + H2O in the system. 3-dehydroquinate dehydratase (EC 4.2.1.10), encoded by aroQ [WP_008863668.1] or aroD [WP_008863767.1] or aroD [WP_008864236.1].

quinate degradation I
- 3-dehydroquinate ⇌ 3-dehydroshikimate + H2O in the system. 3-dehydroquinate dehydratase (EC 4.2.1.10), encoded by aroQ [WP_008863668.1] or aroD [WP_008863767.1] or aroD [WP_008864236.1].

quinate degradation II
- 3-dehydroquinate ⇌ 3-dehydroshikimate + H2O in the system. 3-dehydroquinate dehydratase (EC 4.2.1.10), encoded by aroQ [WP_008863668.1] or aroD [WP_008863767.1] or aroD [WP_008864236.1].

1-butanol autotrophic biosynthesis (engineered)
- 2-phospho-D-glycerate ⇌ phosphoenolpyruvate + H2O in the system. enolase;phosphoglycerate enolase;phosphopyruvate hydratase (EC 4.2.1.11), encoded by eno [WP_008811773.1].
- ATP + 3-phospho-D-glycerate ⇌ ADP + 3-phospho-D-glyceroyl-phosphate in the system. phosphoglycerate kinase;3-phosphoglycerate kinase (EC 2.7.2.3), encoded by HMPREF9439_RS03105 [WP_008810668.1].

Entner-Doudoroff pathway III (semi-phosphorylative)
- 2-phospho-D-glycerate ⇌ phosphoenolpyruvate + H2O in the system. enolase;phosphoglycerate enolase;phosphopyruvate hydratase (EC 4.2.1.11), encoded by eno [WP_008811773.1].

ethylene biosynthesis V (engineered)
- 2-phospho-D-glycerate ⇌ phosphoenolpyruvate + H2O in the system. enolase;phosphoglycerate enolase;phosphopyruvate hydratase (EC 4.2.1.11), encoded by eno [WP_008811773.1].

photosynthetic 3-hydroxybutanoate biosynthesis (engineered)
- 2-phospho-D-glycerate ⇌ phosphoenolpyruvate + H2O in the system. enolase;phosphoglycerate enolase;phosphopyruvate hydratase (EC 4.2.1.11), encoded by eno [WP_008811773.1].

alkane biosynthesis II
- ATP + CoA + Long-Chain-Fatty-Acids → AMP + Long-Chain-Acyl-CoAs + diphosphate in the system. long-chain-fatty-acidmdashCoA ligase;long-chain-fatty-acid-CoA ligase;Very long-chain acyl-CoA synthetase (EC 6.2.1.3), encoded by WP_008810233.1.

long chain fatty acid ester synthesis (engineered)
- ATP + CoA + Long-Chain-Fatty-Acids → AMP + Long-Chain-Acyl-CoAs + diphosphate in the system. long-chain-fatty-acidmdashCoA ligase;long-chain-fatty-acid-CoA ligase;Very long-chain acyl-CoA synthetase (EC 6.2.1.3), encoded by WP_008810233.1.

long-chain fatty acid activation
- ATP + CoA + Long-Chain-Fatty-Acids → AMP + Long-Chain-Acyl-CoAs + diphosphate in the system. long-chain-fatty-acidmdashCoA ligase;long-chain-fatty-acid-CoA ligase;Very long-chain acyl-CoA synthetase (EC 6.2.1.3), encoded by WP_008810233.1.

phosphatidylcholine acyl editing
- ATP + CoA + Long-Chain-Fatty-Acids → AMP + Long-Chain-Acyl-CoAs + diphosphate in the system. long-chain-fatty-acidmdashCoA ligase;long-chain-fatty-acid-CoA ligase;Very long-chain acyl-CoA synthetase (EC 6.2.1.3), encoded by WP_008810233.1.

wax esters biosynthesis II
- ATP + CoA + Long-Chain-Fatty-Acids → AMP + Long-Chain-Acyl-CoAs + diphosphate in the system. long-chain-fatty-acidmdashCoA ligase;long-chain-fatty-acid-CoA ligase;Very long-chain acyl-CoA synthetase (EC 6.2.1.3), encoded by WP_008810233.1.

juvenile hormone III biosynthesis I
- (2E,6E)-farnesyl diphosphate + H2O → (2E,6E)-farnesyl phosphate + H+ + phosphate in the system. farnesyl diphosphate phosphohydrolase;farnesyl diphosphate phosphatase (EC 3.6.1.68), encoded by HMPREF9439_RS08500 [WP_008810526.1]. PMID 19168029.

oleate biosynthesis IV (anaerobic)
- D-3-Hydroxydodecanoyl-[acp] → (2E)-Dodecenoyl-[acp] + H2O in the system. (3R)-3-hydroxydodecanoyl dehydratase;(R)-3-hydroxydodecanoyl-[acp] dehydratase;(3R)-3-hydroxydodecanoyl-[acyl-carrier protein] dehydratase;(R)3-hydroxydodecanoyl-[acp]-[acyl-carrier protein]hydro-lyase (trans-dodeca-2-enoyl-[acyl-carrier-protein]-forming) (EC 2.3.1.86, 2.3.1.85, 4.2.1.59), encoded by fabZ [WP_008812020.1].

(R)-cysteate degradation
- (2R)-3-sulfolactate → H+ + pyruvate + sulfite in the system. 3-sulfolactate sulfo-lyase;R-sulfolactate sulfo-lyase (EC 4.4.1.24), encoded by HMPREF9439_RS07500 [WP_008864389.1].

sulfolactate degradation I
- (2R)-3-sulfolactate → H+ + pyruvate + sulfite in the system. 3-sulfolactate sulfo-lyase;R-sulfolactate sulfo-lyase (EC 4.4.1.24), encoded by HMPREF9439_RS07500 [WP_008864389.1].

L-glutamate degradation V (via hydroxyglutarate)
- (S)-3-hydroxybutanoyl-CoA ⇌ crotonyl-CoA + H2O in the system. crotonyl-CoA hydratase;(S)-3-hydroxybutanoyl-CoA hydratase;crotonase;(S)-3-hydroxybutanoyl-CoA hydro-lyase (crotonoyl-CoA-forming);3-hydroxybutyryl-CoA dehydratase (EC 4.2.1.150), encoded by HMPREF9439_RS11835 [WP_008810213.1].

crotonate fermentation (to acetate and cyclohexane carboxylate)
- (S)-3-hydroxybutanoyl-CoA ⇌ crotonyl-CoA + H2O in the system. crotonyl-CoA hydratase;(S)-3-hydroxybutanoyl-CoA hydratase;crotonase;(S)-3-hydroxybutanoyl-CoA hydro-lyase (crotonoyl-CoA-forming);3-hydroxybutyryl-CoA dehydratase (EC 4.2.1.150), encoded by HMPREF9439_RS11835 [WP_008810213.1].

gallate degradation III (anaerobic)
- (S)-3-hydroxybutanoyl-CoA ⇌ crotonyl-CoA + H2O in the system. crotonyl-CoA hydratase;(S)-3-hydroxybutanoyl-CoA hydratase;crotonase;(S)-3-hydroxybutanoyl-CoA hydro-lyase (crotonoyl-CoA-forming);3-hydroxybutyryl-CoA dehydratase (EC 4.2.1.150), encoded by HMPREF9439_RS11835 [WP_008810213.1].

glutaryl-CoA degradation
- (S)-3-hydroxybutanoyl-CoA ⇌ crotonyl-CoA + H2O in the system. crotonyl-CoA hydratase;(S)-3-hydroxybutanoyl-CoA hydratase;crotonase;(S)-3-hydroxybutanoyl-CoA hydro-lyase (crotonoyl-CoA-forming);3-hydroxybutyryl-CoA dehydratase (EC 4.2.1.150), encoded by HMPREF9439_RS11835 [WP_008810213.1].

glutathione-mediated detoxification II
- S-Substituted-L-Cysteines + H2O → ammonium + pyruvate + Thiols in the system. cysteine conjugate beta-lyase;L-cysteine-S-conjugate thiol-lyase (deaminating pyruvate-forming);cysteine-S-conjugate beta-lyase;cystein-S-conjugate beta-lyase (EC 4.4.1.13), encoded by metC [WP_008812393.1].

L-selenocysteine biosynthesis I (bacteria)
- ATP + L-serine + ALA-tRNAs → AMP + L-seryl-SEC-tRNAs + diphosphate in the system. seryl-tRNAsec synthetase;L-serine:tRNASec ligase (AMP-forming) (EC 6.1.1.11), encoded by serS [WP_008811927.1].

L-selenocysteine biosynthesis II (archaea and eukaryotes)
- ATP + L-serine + ALA-tRNAs → AMP + L-seryl-SEC-tRNAs + diphosphate in the system. seryl-tRNAsec synthetase;L-serine:tRNASec ligase (AMP-forming) (EC 6.1.1.11), encoded by serS [WP_008811927.1].

gamma-glutamyl cycle
- L-cysteinylglycine + H2O → L-cysteine + glycine in the system. cysteinylglycine dipeptidase;Cys-Gly metallodipeptidase (EC 3.4.13.18), encoded by HMPREF9439_RS03700 [WP_008810114.1] or pepN [WP_008810641.1].

glutathione degradation (DUG pathway - yeast)
- L-cysteinylglycine + H2O → L-cysteine + glycine in the system. cysteinylglycine dipeptidase;Cys-Gly metallodipeptidase (EC 3.4.13.18), encoded by HMPREF9439_RS03700 [WP_008810114.1] or pepN [WP_008810641.1].

NAD salvage pathway III (to nicotinamide riboside)
- beta-nicotinamide D-ribonucleotide + H2O → 1-(beta-D ribofuranosyl)nicotinamide + phosphate in the system. NMN 5'-nucleotidase;beta-nicotinamide D-ribonucleotide phosphohydrolase (EC 3.1.3.5), encoded by HMPREF9439_RS09140 [WP_008864600.1].

L-lysine biosynthesis V
- C-terminal-L-glutamyl-gamma-L-alpha-aminoadipate 6-phosphate(4-) + NADPH + H+ → C-terminal-L-glutamyl-gamma-L-alpha-aminoadipate semialdehyde(2-) + NADP+ + phosphate in the system. [LysW]-L-2-aminoadipate 6-phosphate reductase, encoded by argC [WP_008864915.1].
- 2-oxoglutarate + L-2-aminoadipate ⇌ 2-oxoadipate + L-glutamate in the system. 2-aminoadipatee:2-oxoglutarate aminotransferase;2-aminoadipate-2-oxoglutarate aminotransferase;L-2-aminoadipate aminotransferase;alpha-aminoadipate aminotransferase (EC 2.6.1.39), encoded by HMPREF9439_RS00555 [WP_008811760.1] or pdxR [WP_008864526.1].

limonene degradation III (to perillate)
- (4R)-limonene + NADH + oxygen + H+ → (4R)-perillyl alcohol + NAD+ + H2O in the system. limonene hydroxylase, encoded by ntrC [WP_008812050.1] or rtcR [WP_008863845.1] or WP_157645824.1. PMID 12743755.

cis-zeatin biosynthesis
- dimethylallyl diphosphate + 16S -rRNA adenine → 2-methylthio-N-dimethylallyladenosine37 in tRNA + diphosphate in the system. tRNA dimethylallyltransferase (EC 2.5.1.75), encoded by miaA [WP_008810678.1].

L-asparagine biosynthesis III (tRNA-dependent)
- ATP + L-glutamine + L-aspartyl-tRNAAsn + H2O → ADP + Charged-ASN-tRNAs + L-glutamate + H+ + phosphate in the system. anspartyl-tRNA(Asn) amidotransferase;glutamyl-tRNAGln amidotransferase (EC 6.3.5.6), encoded by gatA [WP_008810285.1] or gatB [WP_008810286.1].

indole-3-acetate activation I
- indole-3-acetyl-L-alanine + H2O → (indol-3-yl)acetate + L-alanine in the system. indole-3-acetyl-L-alanine hydrolase, encoded by HMPREF9439_RS08130 [WP_008864492.1].

glutaminyl-tRNAgln biosynthesis via transamidation
- ATP + L-glutamine + L-glutamyl-tRNAGln + H2O → ADP + Charged-GLN-tRNAs + L-glutamate + H+ + phosphate in the system. aspartyl-tRNAAsn amidotransferase;glutamyl-tRNA(Gln) amidotransferase;glutamyl-tRNAGln amidotransferase (EC 6.3.5.7), encoded by gatA [WP_008810285.1] or gatB [WP_008810286.1].

queuosine biosynthesis
- preQ1 + 16S rRNA guanine → guanine + a 7-aminomethyl-7-deazaguanine at position 34 of a tRNA containing GUN anticodon in the system. tRNA-guanine transglycosylase (EC 2.4.2.29), encoded by tgt [WP_008863370.1].
- S-Adenosyl-L-methionine + a 7-aminomethyl-7-deazaguanine at position 34 of a tRNA containing GUN anticodon → adenine + L-methionine + H+ + a tRNA epoxyqueuosine in the system. tRNA preQ134 S-adenosylmethionine ribosyltransferase-isomerase (EC 2.4.99.17), encoded by queA [WP_008863371.1].

L-homomethionine biosynthesis
- 5-(methylsulfanyl)-2-oxopentanoate + Amino-Acids-20 ⇌ 2-Oxo-carboxylates + L-homomethionine in the system. 2-oxo-5-methylthiopentanoate aminotransferase, encoded by HMPREF9439_RS11315 [WP_008864967.1].

ubiquinol-8 biosynthesis (eukaryotic)
- 2-methoxy-6-all trans-octaprenyl-1,4-benzoquinol + S-Adenosyl-L-methionine → S-adenosyl-L-homocysteine + 6-methoxy-3-methyl-2-all-trans-octaprenyl-1,4-benzoquinol + H+ in the system. 2-octaprenyl-6-methoxy-1,4-benzoquinone methylase (EC 2.1.1.201), encoded by ubiE [WP_008865152.1].

ubiquinol-8 biosynthesis (prokaryotic)
- 2-methoxy-6-all trans-octaprenyl-1,4-benzoquinol + S-Adenosyl-L-methionine → S-adenosyl-L-homocysteine + 6-methoxy-3-methyl-2-all-trans-octaprenyl-1,4-benzoquinol + H+ in the system. 2-octaprenyl-6-methoxy-1,4-benzoquinone methylase (EC 2.1.1.201), encoded by ubiE [WP_008865152.1].

L-lysine biosynthesis IV
- 2-oxoglutarate + L-2-aminoadipate ⇌ 2-oxoadipate + L-glutamate in the system. 2-aminoadipatee:2-oxoglutarate aminotransferase;2-aminoadipate-2-oxoglutarate aminotransferase;L-2-aminoadipate aminotransferase;alpha-aminoadipate aminotransferase (EC 2.6.1.39), encoded by HMPREF9439_RS00555 [WP_008811760.1] or pdxR [WP_008864526.1].

L-lysine degradation II (L-pipecolate pathway)
- 2-oxoglutarate + L-2-aminoadipate ⇌ 2-oxoadipate + L-glutamate in the system. 2-aminoadipatee:2-oxoglutarate aminotransferase;2-aminoadipate-2-oxoglutarate aminotransferase;L-2-aminoadipate aminotransferase;alpha-aminoadipate aminotransferase (EC 2.6.1.39), encoded by HMPREF9439_RS00555 [WP_008811760.1] or pdxR [WP_008864526.1].

L-lysine degradation V
- 2-oxoglutarate + L-2-aminoadipate ⇌ 2-oxoadipate + L-glutamate in the system. 2-aminoadipatee:2-oxoglutarate aminotransferase;2-aminoadipate-2-oxoglutarate aminotransferase;L-2-aminoadipate aminotransferase;alpha-aminoadipate aminotransferase (EC 2.6.1.39), encoded by HMPREF9439_RS00555 [WP_008811760.1] or pdxR [WP_008864526.1].

L-lysine degradation XI (mammalian)
- 2-oxoglutarate + L-2-aminoadipate ⇌ 2-oxoadipate + L-glutamate in the system. 2-aminoadipatee:2-oxoglutarate aminotransferase;2-aminoadipate-2-oxoglutarate aminotransferase;L-2-aminoadipate aminotransferase;alpha-aminoadipate aminotransferase (EC 2.6.1.39), encoded by HMPREF9439_RS00555 [WP_008811760.1] or pdxR [WP_008864526.1].

UMP biosynthesis II
- 2 ATP + L-glutamine + hydrogencarbonate + H2O → 2 ADP + carbamoyl phosphate + L-glutamate + 2 H+ + phosphate in the system. carbamoyl phosphate synthase;carbamoyl-phosphate synthetase;carbamoyl phosphate synthetase;glutamine-dependent carbamoyl-phosphate synthase;carbamoyl-phosphate synthase (glutamine-hydrolysing) (EC 6.3.5.5), encoded by carB [WP_008810835.1] or carA [WP_008863381.1].
- orotidine 5'-phosphate + diphosphate ⇌ orotate + 5-phospho-alpha-D-ribose 1-diphosphate in the system. orotate phosphoribosyltransferase (EC 2.4.2.10), encoded by pyrE [WP_008863448.1] or HMPREF9439_RS11365 [WP_008864971.1].

UMP biosynthesis III
- 2 ATP + L-glutamine + hydrogencarbonate + H2O → 2 ADP + carbamoyl phosphate + L-glutamate + 2 H+ + phosphate in the system. carbamoyl phosphate synthase;carbamoyl-phosphate synthetase;carbamoyl phosphate synthetase;glutamine-dependent carbamoyl-phosphate synthase;carbamoyl-phosphate synthase (glutamine-hydrolysing) (EC 6.3.5.5), encoded by carB [WP_008810835.1] or carA [WP_008863381.1].
- orotidine 5'-phosphate + diphosphate ⇌ orotate + 5-phospho-alpha-D-ribose 1-diphosphate in the system. orotate phosphoribosyltransferase (EC 2.4.2.10), encoded by pyrE [WP_008863448.1] or HMPREF9439_RS11365 [WP_008864971.1].

arsenate reduction (respiratory)
- an oxidized electron carrier + arsenite + H2O ⇌ arsenate + A(H2) + H+ in the system. respiratory arsenate reductase (EC 1.20.99.1), encoded by HMPREF9439_RS05535 [WP_008812298.1] or HMPREF9439_RS01265 [WP_008863404.1] or HMPREF9439_RS01270 [WP_008863405.1] or HMPREF9439_RS09690 [WP_008864700.1].

arsonoacetate degradation
- an oxidized electron carrier + arsenite + H2O ⇌ arsenate + A(H2) + H+ in the system. respiratory arsenate reductase (EC 1.20.99.1), encoded by HMPREF9439_RS05535 [WP_008812298.1] or HMPREF9439_RS01265 [WP_008863404.1] or HMPREF9439_RS01270 [WP_008863405.1] or HMPREF9439_RS09690 [WP_008864700.1].

ATP biosynthesis
- ATP + H2O ⇌ ADP + H+ + phosphate in the system. ATP synthase;H+-translocating V-ATPase;ATP hydrolase (EC 7.1.2.2), encoded by atpG [WP_008810362.1] or atpD [WP_008810363.1] or HMPREF9439_RS12660 [WP_008810364.1].

CDP-4-dehydro-3,6-dideoxy-D-glucose biosynthesis
- CDP-4-dehydro-6-deoxy-alpha-D-glucose + NADH-P-OR-NOP + H+ → CDP-4-dehydro-3,6-dideoxy-alpha-D-glucose + NAD(P)+ + H2O in the system. CDP-4-dehydro-6-deoxyglucose reductase (EC 1.17.1.1), encoded by HMPREF9439_RS02140 [WP_008810739.1].

tabtoxinine-beta-lactam biosynthesis
- beta-tabtoxin + H2O → tabtoxinine-beta-lactam + L-threonine in the system. beta-tabtoxin peptidase, encoded by HMPREF9439_RS08050 [WP_008811853.1] or HMPREF9439_RS11075 [WP_008812252.1] or HMPREF9439_RS03485 [WP_008863727.1] or HMPREF9439_RS05730 [WP_008864112.1] or HMPREF9439_RS07470 [WP_118632174.1]. PMID 22994681.

formate to dimethyl sulfoxide electron transfer
- formate + Menaquinones + H+ → CO2 + MQH2 in the system. formate dehydrogenase;formate dehydrogenase N (EC 1.17.5.3), encoded by HMPREF9439_RS06255 [WP_008811391.1] or HMPREF9439_RS06250 [WP_008811392.1] or WP_008864404.1 or WP_087942001.1.
- dimethyl sulfoxide + MQH2 → dimethyl sulfide + Menaquinones + H2O in the system. dimethyl sulfoxide reductase (EC 1.8.5.3), encoded by HMPREF9439_RS10240 [WP_008811063.1] or HMPREF9439_RS05400 [WP_008864053.1] or HMPREF9439_RS06895 [WP_008864300.1] or HMPREF9439_RS06900 [WP_008864301.1] or HMPREF9439_RS12410 [WP_008865124.1] or HMPREF9439_RS12995 [WP_008865125.1].

formate to nitrite electron transfer
- formate + Menaquinones + H+ → CO2 + MQH2 in the system. formate dehydrogenase;formate dehydrogenase N (EC 1.17.5.3), encoded by HMPREF9439_RS06255 [WP_008811391.1] or HMPREF9439_RS06250 [WP_008811392.1] or WP_008864404.1 or WP_087942001.1.

formate to trimethylamine N-oxide electron transfer
- formate + Menaquinones + H+ → CO2 + MQH2 in the system. formate dehydrogenase;formate dehydrogenase N (EC 1.17.5.3), encoded by HMPREF9439_RS06255 [WP_008811391.1] or HMPREF9439_RS06250 [WP_008811392.1] or WP_008864404.1 or WP_087942001.1.

nitrate reduction III (dissimilatory)
- formate + Menaquinones + H+ → CO2 + MQH2 in the system. formate dehydrogenase;formate dehydrogenase N (EC 1.17.5.3), encoded by HMPREF9439_RS06255 [WP_008811391.1] or HMPREF9439_RS06250 [WP_008811392.1] or WP_008864404.1 or WP_087942001.1.
- MQH2 + nitrate → Menaquinones + nitrite + H2O in the system. nitrate reductase;menaquinol:nitrate oxidoreductase (EC 1.7.5.1), encoded by narH [WP_008812380.1] or HMPREF9439_RS05085 [WP_008863991.1].

L-carnitine degradation III
- (S)-malate + NAD+ → CO2 + NADH + pyruvate in the system. malic enzyme (NAD);malate dehydrogenase;malate dehydrogenase, NAD-requiring;NAD+-dependent malate dehydrogenase (EC 1.1.1.38), encoded by maeA [WP_008863725.1] or maeA [WP_008864991.1].

L-malate degradation II
- (S)-malate + NAD+ → CO2 + NADH + pyruvate in the system. malic enzyme (NAD);malate dehydrogenase;malate dehydrogenase, NAD-requiring;NAD+-dependent malate dehydrogenase (EC 1.1.1.38), encoded by maeA [WP_008863725.1] or maeA [WP_008864991.1].

chitin degradation to ethanol
- (S)-malate + NAD+ → CO2 + NADH + pyruvate in the system. malic enzyme (NAD);malate dehydrogenase;malate dehydrogenase, NAD-requiring;NAD+-dependent malate dehydrogenase (EC 1.1.1.38), encoded by maeA [WP_008863725.1] or maeA [WP_008864991.1].

nicotinate degradation III
- (S)-2-formylglutarate + NADH + H+ → (S)-2-hydroxymethylglutarate + NAD+ in the system. 2-(hydroxymethyl)glutarate dehydrogenase (EC 1.1.1.291), encoded by HMPREF9439_RS09550 [WP_008864680.1].

methylglyoxal degradation IV
- methylglyoxal + NADPH + H+ → (S)-lactaldehyde + NADP+ in the system. NADPH-dependent methylglyoxal reductase;methylglyoxal reductase (NADPH-dependent) (EC 1.1.1.283), encoded by HMPREF9439_RS06370 [WP_008864196.1].

methylglyoxal degradation V
- methylglyoxal + NADPH + H+ → (S)-lactaldehyde + NADP+ in the system. NADPH-dependent methylglyoxal reductase;methylglyoxal reductase (NADPH-dependent) (EC 1.1.1.283), encoded by HMPREF9439_RS06370 [WP_008864196.1].

nickel cofactor biosynthesis
- pyridin-1-ium-3,5-bisthiocarboxylate mononucleotide + Ni2+ → pyridin-1-ium-3-thioamide-5-thiocarboxylate mononucleotide Ni pincer complex + 2 H+ in the system. pyridinium-3,5-bisthiocarboxylic acid mononucleotide nickel chelatase (EC 4.99.1.12), encoded by WP_087941990.1.
- nicotinate adenine dinucleotide + hydrogencarbonate → AMP + pyridin-1-ium-3,5-dicarboxylate mononucleotide + 2 H+ in the system. pyridinium-3,5-biscarboxylic acid mononucleotide synthase (EC 2.5.1.143), encoded by larB [WP_008863650.1].

UDP-N-acetyl-alpha-D-galactosaminuronate biosynthesis
- 2 NAD+ + UDP-N-acetyl-alpha-D-glucosamine + H2O → 2 NADH + 3 H+ + UDP-N-acetyl-alpha-D-glucosaminouronate in the system. UDP-N-acetyl-alpha-D-glucosamine 6-dehydrogenase;UDP-N-acetylglucosamine 6-dehydrogenase (EC 1.1.1.136), encoded by HMPREF9439_RS06925 [WP_008864306.1].

hydrogen to dimethyl sulfoxide electron transfer
- H2 + Menaquinones ⇌ MQH2 in the system. hydrogen:menaquinone oxidoreductase (EC 1.12.99.6), encoded by HMPREF9439_RS00890 [WP_008863361.1].
- dimethyl sulfoxide + MQH2 → dimethyl sulfide + Menaquinones + H2O in the system. dimethyl sulfoxide reductase (EC 1.8.5.3), encoded by HMPREF9439_RS10240 [WP_008811063.1] or HMPREF9439_RS05400 [WP_008864053.1] or HMPREF9439_RS06895 [WP_008864300.1] or HMPREF9439_RS06900 [WP_008864301.1] or HMPREF9439_RS12410 [WP_008865124.1] or HMPREF9439_RS12995 [WP_008865125.1].

hydrogen to fumarate electron transfer
- H2 + Menaquinones ⇌ MQH2 in the system. hydrogen:menaquinone oxidoreductase (EC 1.12.99.6), encoded by HMPREF9439_RS00890 [WP_008863361.1].
- fumarate + MQH2 ⇌ Menaquinones + succinate in the system. fumarate reductase (EC 1.3.5.4), encoded by HMPREF9439_RS08275 [WP_008811317.1] or WP_008811318.1 or HMPREF9439_RS02950 [WP_008863660.1].

hydrogen to trimethylamine N-oxide electron transfer
- H2 + Menaquinones ⇌ MQH2 in the system. hydrogen:menaquinone oxidoreductase (EC 1.12.99.6), encoded by HMPREF9439_RS00890 [WP_008863361.1].

NADH to fumarate electron transfer
- fumarate + MQH2 ⇌ Menaquinones + succinate in the system. fumarate reductase (EC 1.3.5.4), encoded by HMPREF9439_RS08275 [WP_008811317.1] or WP_008811318.1 or HMPREF9439_RS02950 [WP_008863660.1].

glycerol-3-phosphate to fumarate electron transfer
- fumarate + MQH2 ⇌ Menaquinones + succinate in the system. fumarate reductase (EC 1.3.5.4), encoded by HMPREF9439_RS08275 [WP_008811317.1] or WP_008811318.1 or HMPREF9439_RS02950 [WP_008863660.1].

nitrate reduction IX (dissimilatory)
- MQH2 + nitrate → Menaquinones + nitrite + H2O in the system. nitrate reductase;menaquinol:nitrate oxidoreductase (EC 1.7.5.1), encoded by narH [WP_008812380.1] or HMPREF9439_RS05085 [WP_008863991.1].

nitrate reduction VIII (dissimilatory)
- MQH2 + nitrate → Menaquinones + nitrite + H2O in the system. nitrate reductase;menaquinol:nitrate oxidoreductase (EC 1.7.5.1), encoded by narH [WP_008812380.1] or HMPREF9439_RS05085 [WP_008863991.1].

phosalacine biosynthesis
- acetyl-CoA + demethyl-L-phosphinothricin → CoA + N-acetyldemethyl-L-phosphinothricin + H+ in the system. demethyl-phosphinothricin N-acetyltransferase (EC 2.3.1.183), encoded by HMPREF9439_RS10215 [WP_008811068.1]. PMID 19516340.

phosphinothricin tripeptide biosynthesis
- acetyl-CoA + demethyl-L-phosphinothricin → CoA + N-acetyldemethyl-L-phosphinothricin + H+ in the system. demethyl-phosphinothricin N-acetyltransferase (EC 2.3.1.183), encoded by HMPREF9439_RS10215 [WP_008811068.1]. PMID 19516340.

glycerol-3-phosphate shuttle
- ETR-Quinones + sn-glycerol 3-phosphate → glycerone phosphate + ETR-Quinols in the system. glycerol-3-phosphate dehydrogenase (EC 1.1.5.3), encoded by HMPREF9439_RS11020 [WP_040603627.1].

glycerophosphodiester degradation
- ETR-Quinones + sn-glycerol 3-phosphate → glycerone phosphate + ETR-Quinols in the system. glycerol-3-phosphate dehydrogenase (EC 1.1.5.3), encoded by HMPREF9439_RS11020 [WP_040603627.1].

L-phenylalanine degradation II (anaerobic)
- 2-oxoglutarate + L-phenylalanine ⇌ L-glutamate + 3-phenyl-2-oxopropanoate in the system. phenylalanine aminotransferase;phenylalanine transaminase;glutamate:phenylpyruvate aminotransferase;glutamate:phenylalanine aminotransferase;L-phenylalanine aminotransferase;L-phenylalanine:2-oxoglutarate aminotransferase;L-phenylalanine transaminase (EC 2.6.1.1, 2.6.1.57, 2.6.1.27), encoded by HMPREF9439_RS07205 [WP_021868127.1].

L-phenylalanine degradation III
- 2-oxoglutarate + L-phenylalanine ⇌ L-glutamate + 3-phenyl-2-oxopropanoate in the system. phenylalanine aminotransferase;phenylalanine transaminase;glutamate:phenylpyruvate aminotransferase;glutamate:phenylalanine aminotransferase;L-phenylalanine aminotransferase;L-phenylalanine:2-oxoglutarate aminotransferase;L-phenylalanine transaminase (EC 2.6.1.1, 2.6.1.57, 2.6.1.27), encoded by HMPREF9439_RS07205 [WP_021868127.1].

L-phenylalanine degradation IV (mammalian, via side chain)
- 2-oxoglutarate + L-phenylalanine ⇌ L-glutamate + 3-phenyl-2-oxopropanoate in the system. phenylalanine aminotransferase;phenylalanine transaminase;glutamate:phenylpyruvate aminotransferase;glutamate:phenylalanine aminotransferase;L-phenylalanine aminotransferase;L-phenylalanine:2-oxoglutarate aminotransferase;L-phenylalanine transaminase (EC 2.6.1.1, 2.6.1.57, 2.6.1.27), encoded by HMPREF9439_RS07205 [WP_021868127.1].

L-phenylalanine degradation VI (Stickland reaction)
- 2-oxoglutarate + L-phenylalanine ⇌ L-glutamate + 3-phenyl-2-oxopropanoate in the system. phenylalanine aminotransferase;phenylalanine transaminase;glutamate:phenylpyruvate aminotransferase;glutamate:phenylalanine aminotransferase;L-phenylalanine aminotransferase;L-phenylalanine:2-oxoglutarate aminotransferase;L-phenylalanine transaminase (EC 2.6.1.1, 2.6.1.57, 2.6.1.27), encoded by HMPREF9439_RS07205 [WP_021868127.1].

nitrate reduction I (denitrification)
- →. nitrate:nitrite antiporter, encoded by HMPREF9439_RS05090 [WP_008812378.1].

nitrate reduction VII (denitrification)
- →. nitrate:nitrite antiporter, encoded by HMPREF9439_RS05090 [WP_008812378.1].

NADH to dimethyl sulfoxide electron transfer
- dimethyl sulfoxide + MQH2 → dimethyl sulfide + Menaquinones + H2O in the system. dimethyl sulfoxide reductase (EC 1.8.5.3), encoded by HMPREF9439_RS10240 [WP_008811063.1] or HMPREF9439_RS05400 [WP_008864053.1] or HMPREF9439_RS06895 [WP_008864300.1] or HMPREF9439_RS06900 [WP_008864301.1] or HMPREF9439_RS12410 [WP_008865124.1] or HMPREF9439_RS12995 [WP_008865125.1].

8-methylmenaquinone biosynthesis
- Menaquinones + Reduced-flavodoxins + 2 S-Adenosyl-L-methionine → 8-Methylmenaquinones + S-adenosyl-L-homocysteine + 5'-deoxyadenosine + L-methionine + Oxidized-flavodoxins + 2 H+ in the system. menaquinone C8-methyltransferase, encoded by HMPREF9439_RS01370 [WP_008810232.1].

NADH to cytochrome bd oxidase electron transfer I
- oxygen + 2 UQH2 → 2 UQ + 2 H2O in the system. cytochrome bd-II terminal oxidase;cytochrome bd-I ubiquinol oxidase, encoded by cydB [WP_008810387.1] or HMPREF9439_RS12540 [WP_008810388.1].

NADH to cytochrome bd oxidase electron transfer II
- oxygen + 2 UQH2 → 2 UQ + 2 H2O in the system. cytochrome bd-II terminal oxidase;cytochrome bd-I ubiquinol oxidase, encoded by cydB [WP_008810387.1] or HMPREF9439_RS12540 [WP_008810388.1].

pyruvate to cytochrome bd oxidase electron transfer
- oxygen + 2 UQH2 → 2 UQ + 2 H2O in the system. cytochrome bd-II terminal oxidase;cytochrome bd-I ubiquinol oxidase, encoded by cydB [WP_008810387.1] or HMPREF9439_RS12540 [WP_008810388.1].

succinate to cytochrome bd oxidase electron transfer
- oxygen + 2 UQH2 → 2 UQ + 2 H2O in the system. cytochrome bd-II terminal oxidase;cytochrome bd-I ubiquinol oxidase, encoded by cydB [WP_008810387.1] or HMPREF9439_RS12540 [WP_008810388.1].

crotonyl-CoA/ethylmalonyl-CoA/hydroxybutyryl-CoA cycle (engineered)
- 4-hydroxybutanoate + ATP + CoA → 4-hydroxybutanoyl-CoA + ADP + phosphate in the system. 4-hydroxybutyrate:CoA ligase (ADP-forming), encoded by HMPREF9439_RS00605 [WP_008863323.1].

5-nitroanthranilate degradation
- 3-fumarylpyruvate + H2O → fumarate + H+ + pyruvate in the system. 3-fumarylpyruvate hydrolase (EC 3.7.1.20), encoded by HMPREF9439_RS10070 [WP_008864777.1]. PMID 2256782.

gentisate degradation I
- 3-fumarylpyruvate + H2O → fumarate + H+ + pyruvate in the system. 3-fumarylpyruvate hydrolase (EC 3.7.1.20), encoded by HMPREF9439_RS10070 [WP_008864777.1]. PMID 2256782.

heme degradation V
- ferroheme b + 2 Reduced-flavodoxins + 2 S-Adenosyl-L-methionine → S-adenosyl-L-homocysteine + 5'-deoxyadenosine + anaerobilin + Fe2+ + L-methionine + 2 Oxidized-flavodoxins in the system. anaerobilin synthase (EC 2.1.1.342), encoded by WP_157645851.1 or WP_157645852.1.

indole-3-acetate biosynthesis I
- pyruvate + L-tryptophan ⇌ (indol-3-yl)pyruvate + L-alanine in the system. tryptophanmdashpyruvate aminotransferase;L-tryptophan:pyruvate aminotransferase (EC 2.6.1.99), encoded by hisC [WP_008863396.1]. PMID 18394996.

indolmycin biosynthesis
- pyruvate + L-tryptophan ⇌ (indol-3-yl)pyruvate + L-alanine in the system. tryptophanmdashpyruvate aminotransferase;L-tryptophan:pyruvate aminotransferase (EC 2.6.1.99), encoded by hisC [WP_008863396.1]. PMID 18394996.

type IV lipoteichoic acid biosynthesis (S. pneumoniae)
- UDP-N-acetyl-alpha-D-galactosamine + (Rib-ol)-P-Glc-AATGal-PP-undecaprenol → GalNAc-(Rib-ol)-P-Glc-AATGal-PP-undecaprenol + H+ + UDP in the system. Rbo-P-Glc-AATGal-PP-undecaprenol N-acetyl-D-galactosamine transferase, encoded by HMPREF9439_RS02190 [WP_008863530.1] or HMPREF9439_RS02210 [WP_008863535.1] or HMPREF9439_RS12865 [WP_008863537.1].

putrescine degradation III
- acetyl-CoA + putrescine → CoA + N-acetylputrescine + H+ in the system. putrescine acetyltransferase;putrescine N-acetyltransferase (EC 2.3.1.57), encoded by HMPREF9439_RS01145 [WP_008810818.1].

poly(ribitol phosphate) wall teichoic acid biosynthesis I (B. subtilis)
- ATP + H2O → ADP + H+ + phosphate in the system. teichoic acid transporter, encoded by HMPREF9439_RS02205 [WP_008863534.1].

toxoflavin biosynthesis
- 2,5-diamino-6-(5-phospho-D-ribosylamino)pyrimidin-4(3H)-one + H+ + H2O → ammonium + 5-amino-6-(5-phospho-D-ribosylamino)uracil in the system. diaminohydroxyphosphoribosylaminopyrimidine deaminase (EC 3.5.4.26), encoded by ribD [WP_040603622.1].
- 5-amino-6-(5-phospho-D-ribosylamino)uracil + NADPH + H+ → 5-amino-6-(5-phospho-D-ribitylamino)uracil + NADP+ in the system. 5-amino-6-(5-phosphoribosylamino)uracil reductase (EC 1.1.1.193), encoded by ribD [WP_040603622.1].

5,6-dimethylbenzimidazole biosynthesis I (aerobic)
- ATP + riboflavin → ADP + FMN + H+ in the system. riboflavin kinase (EC 2.7.1.26), encoded by HMPREF9439_RS10375 [WP_008864822.1].

roseoflavin biosynthesis
- ATP + riboflavin → ADP + FMN + H+ in the system. riboflavin kinase (EC 2.7.1.26), encoded by HMPREF9439_RS10375 [WP_008864822.1].

nitrate reduction VIIIb (dissimilatory)
- nitrate + UQH2 → nitrite + UQ + H2O in the system. ubiquinol:nitrate oxidoreductase (EC 1.7.5.1), encoded by HMPREF9439_RS05085 [WP_008863991.1].

oleandomycin activation/inactivation
- ATP + H2O → ADP + H+ + phosphate in the system. glucosyl-oleandomycin-exporting ATPase (EC 7.6.2.2), encoded by ettA [WP_008810522.1] or HMPREF9439_RS01385 [WP_008863424.1] or HMPREF9439_RS09080 [WP_008864591.1].

cob(II)yrinate a,c-diamide biosynthesis II (late cobalt incorporation)
- ATP + Co2+ + hydrogenobyrinate a,c-diamide + H2O → ADP + cob(II)yrinate a,c-diamide + 3 H+ + phosphate in the system. cobaltochelatase (EC 6.6.1.2), encoded by WP_040603568.1.

3,8-divinyl-chlorophyllide a biosynthesis I (aerobic, light-dependent)
- 4 H+ + uroporphyrinogen-III → 4 CO2 + coproporphyrinogen III in the system. uroporphyrinogen-III decarboxylase;uroporphyrinogen decarboxylase;uroporphyrinogen III decarboxylase (EC 4.1.1.37), encoded by hemE [WP_008810366.1].
- 3 oxygen + protoporphyrinogen IX → 3 hydrogen peroxide + protoporphyrin IX in the system. protoporphyrinogen oxidase;protoporphyrinogen IX oxidase (EC 1.3.3.4), encoded by hemG [WP_008864519.1].